Biotin metabolism in Bacillus thuringiensis Bt407
Subsystem of Path2Models BMID000000142354, a genome-scale metabolic model of Bacillus thuringiensis Bt407. It holds 17 reactions and 20 genes.
The model assigns no subsystems; reactions are grouped by the KEGG pathway of their KEGG reaction, so a group may be only a fragment of its pathway. Arrows are two-way because the pipeline did not curate directions.

- H(+) + AMP + Holo-[carboxylase] <=> biotinyl-5'-AMP + Apo-[carboxylase] in the intracellular. Biotinyl-5'-AMP:apo-[carboxylase] ligase (AMP-forming) (EC 6.3.4.10, 6.3.4.11, 6.3.4.15, 6.3.4.9), encoded by BTB_c15780.
- H(+) + ATP + biotin <=> diphosphate(3-) + biotinyl-5'-AMP in the intracellular. biotin:CoA ligase (AMP-forming) (EC 6.2.1.11, 6.3.4.10, 6.3.4.11, 6.3.4.15, 6.3.4.9), encoded by BTB_c15780.
- 3 H(+) + dethiobiotin(1-) + ADP + phosphate <=> 7,8-diaminononanoate cation + CO(2) + ATP in the intracellular. 7,8-Diaminononanoate:carbon-dioxide cyclo-ligase (EC 6.3.3.3), encoded by BTB_c42550.
- H(+) + L-alanine zwitterion + pimeloyl-CoA(5-) <=> 8-amino-7-oxononanoic acid zwitterion + CoA + CO(2) in the intracellular. 6-Carboxyhexanoyl-CoA:L-alanine C-carboxyhexanoyltransferase (decarboxylating) (EC 2.3.1.47), encoded by BTB_c42540.
- 8-amino-7-oxononanoic acid zwitterion + S-adenosyl-L-methionine <=> 7,8-diaminononanoate cation + S-adenosyl-4-methylthio-2-oxobutanoate in the intracellular. S-Adenosyl-L-methionine:8-amino-7-oxononanoate aminotransferase (EC 2.6.1.62), encoded by BTB_c42560.
- 8-amino-7-oxononanoic acid zwitterion + CO(2) + holo-[acyl-carrier protein] <=> Pimelyl-[acyl-carrier protein] + L-alanine zwitterion in the intracellular. RXN-11484.c (EC 2.3.1.47), encoded by BTB_c42540.
- Pimelyl-[acyl-carrier protein] + methanol <=> Pimelyl-[acyl-carrier protein] methyl ester + H2O in the intracellular. pimelyl-[acyl-carrier protein] methyl ester hydrolase (EC 3.1.1.85), encoded by BTB_c42530.
- H(+) + NADPH + Enoylpimeloyl-[acp] methyl ester <=> Pimelyl-[acyl-carrier protein] methyl ester + NADP(+) in the intracellular. pimelyl-[acyl-carrier protein]-methyl-ester:NADP+ oxidoreductase (EC 1.3.1.10), encoded by BTB_c12690.
- H(+) + NADPH + 3-Ketoglutaryl-[acp] methyl ester <=> NADP(+) + 3-Hydroxyglutaryl-[acp] methyl ester in the intracellular. 3-hydroxyglutaryl-[acp]-methyl-ester:NADP+ oxidoreductase (EC 1.1.1.100), encoded by BTB_c01970 or BTB_c11300 or BTB_c20280 or BTB_c33850 or BTB_c34420 or BTB_c36310 or BTB_c38580 or BTB_c39770 or BTB_c47760.
- H2O + Enoylglutaryl-[acp] methyl ester <=> 3-Hydroxyglutaryl-[acp] methyl ester in the intracellular. 3-hydroxyglutaryl-[acp]-methyl-ester hydro-lyase (EC 4.2.1.59), encoded by BTB_c30180 or BTB_c54810.
- H(+) + NADPH + Enoylglutaryl-[acp] methyl ester <=> NADP(+) + Glutaryl-[acp] methyl ester in the intracellular. glutaryl-[acp]-methyl-ester:NADP+ oxidoreductase (EC 1.3.1.10), encoded by BTB_c12690.
- CO(2) + holo-[acyl-carrier protein] + 3-Ketopimeloyl-[acp] methyl ester <=> carboxyacetyl-[acyl-carrier protein] + Glutaryl-[acp] methyl ester in the intracellular. glutaryl-[acp]-methyl-ester:malonyl-[acyl-carrier protein] C-acyltransferase (decarboxylating) (EC 2.3.1.179, 2.3.1.41), encoded by BTB_c12280.
- H(+) + S-adenosyl-L-homocysteine + Malonyl-[acp] methyl ester <=> S-adenosyl-L-methionine + carboxyacetyl-[acyl-carrier protein] in the intracellular. S-adenosyl-L-methionine:malonyl-CoA O-methyltransferase (EC 2.1.1.197), encoded by BTB_c42520.
- 2 H(+) + dethiobiotin(1-) + 2 S-adenosyl-L-methionine + 2 e(-) + a sulfur acceptor <=> biotin + 2 5'-deoxyadenosine + 2 L-methionine zwitterion in the intracellular. dethiobiotin:sulfur sulfurtransferase (EC 2.8.1.6), encoded by BTB_c42510.
- CO(2) + holo-[acyl-carrier protein] + 3-Ketoglutaryl-[acp] methyl ester <=> carboxyacetyl-[acyl-carrier protein] + Malonyl-[acp] methyl ester in the intracellular. malonyl-[acyl-carrier protein]-methyl-ester:malonyl-[acyl-carrier protein] C-acyltransferase (EC 2.3.1.179, 2.3.1.41), encoded by BTB_c12280.
- H(+) + NADPH + 3-Ketopimeloyl-[acp] methyl ester <=> NADP(+) + 3-Hydroxypimeloyl-[acp] methyl ester in the intracellular. 3-hydroxypimeloyl-[acp]-methyl-ester:NADP+ oxidoreductase (EC 1.1.1.100), encoded by BTB_c01970 or BTB_c11300 or BTB_c20280 or BTB_c33850 or BTB_c34420 or BTB_c36310 or BTB_c38580 or BTB_c39770 or BTB_c47760.
- H2O + Enoylpimeloyl-[acp] methyl ester <=> 3-Hydroxypimeloyl-[acp] methyl ester in the intracellular. 3-hydroxypimeloyl-[acp]-methyl-ester hydro-lyase (EC 4.2.1.59), encoded by BTB_c30180 or BTB_c54810.